Porphyrin metabolism in Homo sapiens
Subsystem of blankName (saracardoso/Metabolic_Models), a genome-scale metabolic model of Homo sapiens. It holds 18 reactions and 18 genes.

- 2-amino-3-oxoadipate + H+ -> 5-aminolevulinate + CO2 in the mitochondria. MAR04657 (EC 2.3.1.37), encoded by ALAS1 or ALAS2 or CPNE7. PMID 7592562. Closed in the default model.
- 2 5-aminolevulinate -> H+ + 2 H2O + porphobilinogen in the cytosol. MAR04744 (EC 4.2.1.24), encoded by ALAD. PMID 15144063, 2394940.
- H2O + 4 porphobilinogen -> 4 H+ + hydroxymethylbilane + 4 NH3 in the cytosol. MAR04746 (EC 2.5.1.61), encoded by HMBS. PMID 1418238.
- hydroxymethylbilane -> H2O + uroporphyrinogen III in the cytosol. MAR04748 (EC 4.2.1.75), encoded by UROS. PMID 3138984, 6466301, 7092213.
- 4 H+ + uroporphyrinogen III -> 4 CO2 + coproporphyrinogen III in the cytosol. MAR04750 (EC 4.1.1.37), encoded by UROD.
- coproporphyrinogen III + 2 H+ + O2 -> 2 CO2 + 2 H2O + protoporphyrinogen IX in the cytosol. MAR04752 (EC 1.3.3.3), encoded by CPOX. PMID 11248690, 16176984, 16239244.
- 3 O2 + protoporphyrinogen IX -> 3 H2O2 + protoporphyrin in the cytosol. MAR04757 (EC 1.3.3.4), encoded by PPOX.
- coproporphyrin III + 6 H+ <-> coproporphyrinogen III in the cytosol. MAR04770, no gene assigned. PMID 11281297.
- 6 H+ + uroporphyrin I <-> uroporphyrinogen III in the cytosol. MAR04769, no gene assigned. PMID 11281297.
- H2O + uroporphyrinogen I <-> hydroxymethylbilane in the cytosol. MAR04771, no gene assigned.
- 3 O2 + protoporphyrinogen IX -> 3 H2O2 + protoporphyrin in the mitochondria. MAR04755 (EC 1.3.3.4), encoded by PPOX. PMID 14535846, 16621625, 9578577.
- Fe2+ [mitochondria] + protoporphyrin [mitochondria] -> 2 H+ [cytosol] + heme [mitochondria]. MAR04758 (EC 4.99.1.1), encoded by FECH. PMID 11175906, 11215517, 11853551, 11947230, 1624416, 182145, 2310748, 3196293, 3702737, 406931, 6425295, 7309736, 8818224, 9712849, 9808757. Closed in the default model.
- biliverdin + H+ + NADH -> bilirubin + NAD+ in the cytosol. MAR04764 (EC 1.3.1.24), encoded by BLVRB or BLVRA. Closed in the default model.
- 4 H+ + uroporphyrinogen I -> 4 CO2 + coproporphyrinogen I in the cytosol. MAR04772 (EC 4.1.1.37), encoded by UROD. PMID 17360334.
- coproporphyrin I + 6 H+ <-> coproporphyrinogen I in the cytosol. MAR04773, no gene assigned. PMID 11281297.
- biliverdin + H+ + NADPH -> bilirubin + NADP+ in the cytosol. MAR08634 (EC 1.5.1.30, 1.3.1.24), encoded by BLVRB or BLVRA. Closed in the default model.
- 4 Fe2+ + 4 H+ + O2 -> 4 Fe3+ + 2 H2O in the extracellular. MAR03991 (EC 1.16.3.1), encoded by CP or HPS3 or FXN or FTH1 or FTMT. PMID 16405854, 2154449, 9162052, 9722559.
- ascorbate + 2 Fe3+ -> dehydroascorbic acid + 2 Fe2+ + 2 H+ in the extracellular. MAR06395 (EC 1.-.-.-), encoded by CYBRD1. Closed in the default model.